NAD Metabolism in an organism or community that the file does not name
Subsystem of SRR9222281.asm1 (Gibbons-Lab/2021_microbiome_course_data), a genome-scale metabolic model of an organism or community that the file does not name. It holds 6 reactions and 8 genes.
The model file names no subsystems; reactions are grouped by the subsystem or pathway that their identifiers have in BiGG, VMH, KEGG or MetaCyc, so a group may be only a fragment of its pathway.

1. Deamino-NAD+ nucleotidohydrolase, EC 3.6.1.22, 3.6.1.9
   Deamino-NAD+ + H2O => AMP + 2 H+ + Nicotinate D-ribonucleotide  (cytosol)
   Genes: k141_2167_11

2. 5'-nucleotidase, EC 3.1.3.-, 3.1.3.5
   H2O + Nicotinate D-ribonucleotide => Nicotinate D-ribonucleoside + Phosphate  (cytosol)
   Genes: k141_1125_14 or k141_1483_258 or k141_90_113

3. Nicotinate-mononucleotide adenylyltransferase, EC 6.3.5.1
   ATP + Deamino-NAD+ + L-Glutamine + H2O => AMP + L-Glutamate + H+ + Nicotinamide adenine dinucleotide + Diphosphate  (cytosol)
   Genes: k141_2288_130 or k141_2487_1

4. Nicotinamide ribonucleotide phosphohydrolase, EC 3.1.3.-, 3.1.3.5
   H2O + NMN => Phosphate + N Ribosylnicotinamide  (cytosol)
   Genes: k141_1125_14 or k141_1483_258 or k141_90_113

5. Purine nucleoside phosphorylase, EC 2.4.2.1
   Phosphate + N Ribosylnicotinamide <=> H+ + Nicotinamide + Alpha-D-Ribose 1-phosphate  (cytosol)
   Genes: k141_1585_6 or k141_2001_1

6. Nucleotide phosphatase, EC 2.4.2.1
   H+ + Nicotinate + Alpha-D-Ribose 1-phosphate => Nicotinate D-ribonucleoside + Phosphate  (cytosol)
   Genes: k141_2001_1